CDP-diacylglycerol biosynthesis I in Ectocarpus
Subsystem of phaeogem Ectocarpus sp2 MALE, a genome-scale metabolic model of Ectocarpus. It holds 3 reactions and 29 genes.

- an acyl-CoA + sn-glycerol 3-phosphate -> a 2-lysophosphatidate + CoA in the cytosol. stearoyl-glycerol-3-phosphate O-acyltransferase, encoded by (Ecto_sp2_M_contig807_15065_1) or (Ecto_sp2_M_contig780_14804_1) or (Ecto_sp2_M_contig2458_6838_1) or (Ecto_sp2_M_contig12371_1753_1) or (Ecto_sp2_M_contig5706_12380_1) or (Ecto_sp2_M_contig4991_11374_1) or (Ecto_sp2_M_contig16458_4064_1) or (Ecto_sp2_M_contig3921_9793_1) or (Ecto_sp2_M_contig11800_1378_1) or (Ecto_sp2_M_contig6827_13808_1).
- an acyl-CoA + a 2-lysophosphatidate -> a phosphatidate + CoA in the cytosol. 1-acyl-sn-glycero-3-phosphate acyltransferase, encoded by (Ecto_sp2_M_contig322_8567_1) or (Ecto_sp2_M_contig4653_10875_1) or (Ecto_sp2_M_contig15095_3398_1) or (Ecto_sp2_M_contig6763_13733_1) or (Ecto_sp2_M_contig523_11726_1) or (Ecto_sp2_M_contig2628_7287_1 and Ecto_sp2_M_contig20031_5483_1) or (Ecto_sp2_M_contig4698_10937_1) or (Ecto_sp2_M_contig381_9598_1) or (Ecto_sp2_M_contig11441_1114_1) or (Ecto_sp2_M_contig2628_7287_1) or (Ecto_sp2_M_contig1575_3735_1) or (Ecto_sp2_M_contig744_14453_1) or (Ecto_sp2_M_contig6763_13733_1 and Ecto_sp2_M_contig10557_442_1) or (Ecto_sp2_M_contig20031_5483_1) or (Ecto_sp2_M_contig4333_10415_1) or (Ecto_sp2_M_contig10557_442_1) or (Ecto_sp2_M_contig6763_13733_1 and Ecto_sp2_M_contig20445_5612_1 and Ecto_sp2_M_contig10557_442_1).
- CTP + a phosphatidate + H+ -> a CDP-diacylglycerol + diphosphate in the cytosol. phosphatidate cytidylyltransferase, encoded by (Ecto_sp2_M_contig453_10696_1) or (Ecto_sp2_M_contig6399_13271_1) or (Ecto_sp2_M_contig528_11797_1) or (Ecto_sp2_M_contig8428_15433_1).